One subsystem of Alcanivorax-pacificus (paromita98/RECONSTRUCTION-OF-GENOME-SCALE-METABOLIC-MODEL), a genome-scale metabolic model of Isoalcanivorax pacificus: 8 reactions.

1. D-Alanine:2-oxoglutarate aminotransferase, EC 2.6.1.21, 2.6.1.10
   2-Oxoglutarate + D-Alanine <=> Pyruvate + D-Glutamate  (cytosol)

2. D-Phenylalanine:2-oxoglutarate aminotransferase, EC 2.6.1.21, 2.6.1.10
   2-Oxoglutarate + D-Phenylalanine <=> D-Glutamate + Phenylpyruvate  (cytosol)

3. D-Aspartate:2-oxoglutarate aminotransferase, EC 2.6.1.21, 2.6.1.10
   D-Aspartate + 4-Hydroxy-2-oxoglutarate <=> Oxaloacetate + 4-Hydroxy-L-glutamate  (cytosol)

4. D-Ornithine:2-oxoglutarate aminotransferase, EC 2.6.1.21, 2.6.1.10
   D-Ornithine + 2-Oxo acid <=> H+ + 2-Oxo-5-aminovalerate + D-Amino acid  (cytosol)

5. D-Arginine:2-oxoglutarate aminotransferase, EC 2.6.1.21, 2.6.1.10
   2-Oxo acid + D-Arginine <=> H+ + D-Amino acid + 2-Oxo-5-guanidinopentanoate  (cytosol)

6. D-Lysine:2-oxocarboxylate aminotransferase, EC 2.6.1.21, 2.6.1.10
   2-Oxo acid + D-Lysine <=> H+ + D-Amino acid + 2-Oxo-6-aminocaproate  (cytosol)

7. D-Lysine:2-oxoglutarate aminotransferase, EC 2.6.1.21, 2.6.1.10
   2-Oxoglutarate + D-Lysine <=> L-Glutamate + 2-Oxo-6-aminocaproate  (cytosol)

8. D-Alanine:2-oxoglutarate aminotransferase, EC 2.6.1.21, 2.6.1.10
   D-Alanine + Crosslinked peptideglycan <=> Murein  (cytosol)

Subsystem: PWY-8448